One subsystem of AGORA2 Escherichia coli DEC13C, a genome-scale metabolic model of Escherichia coli DEC13C, version 2.01: 4 reactions and 9 genes.

1. geranyl-diphosphate diphosphate-lyase [(3R)-linalool-forming]
   Geranyl diphosphate + H2O ⇌ (3R)-Linalool + Diphosphate  (cytosol)
   Genes: WP_000424181.1 or BC76_RS18705

2. geranial:NAD+ oxidoreductase
   H2O + NAD+ + trans-Citral ⇌ Geranic acid + 2 H+ + NADH  (cytosol)
   Genes: WP_000799956.1 or BC76_RS05295 or WP_001289162.1

3. 3-hydroxy-5-methylhex-4-enoyl-CoA:NAD+ oxidoreductase
   3-Hydroxy-5-methylhex-4-enoyl-CoA + NAD+ ⇌ 5-Methyl-3-oxo-4-hexenoyl-CoA + H+ + NADH  (cytosol)
   Genes: BC76_RS10930 or BC76_RS03230

4. 3-hydroxy-3-(4-methylpent-3-en-1-yl)glutaryl-CoA acetate-lyase
   3-Hydroxy-3-(4-methylpent-3-en-1-yl)glutaryl-CoA ⇌ 7-Methyl-3-oxo-6-octenoyl-CoA + Acetate  (cytosol)
   Genes: BC76_RS06245 or WP_000224721.1

Subsystem: Geraniol degradation